A KEGG organism pathway
Organism: Endozoicomonas sp. GU-1 (Prokaryotes > Bacteria > other Gammaproteobacteria > Endozoicomonas)
Derived from the reference map by orthology, which does not show that the pathway is active here.
Only part of this genome's gene assignments is listed here.

## Reactions
- 3-Hydroxyanthranilate => Cinnavalininate. 2 3-Hydroxyanthranilate + 4 Oxygen <=> Cinnavalininate + 2 Superoxide + 2 Hydrogen peroxide + 2 H+ (R02670, EC 1.11.1.21). Catalysed by catalase-peroxidase: katG (O2T12_06505).
- 2-Oxoadipate => Glutaryl-CoA. 2-Oxoadipate + CoA + NAD+ <=> Glutaryl-CoA + CO2 + NADH + H+ (R01933, EC 1.2.1.-). Catalysed by dihydrolipoyl dehydrogenase: lpdA (O2T12_16835); 2-oxoglutarate dehydrogenase E2 component (dihydrolipoamide succinyltransferase): odhB (O2T12_16840).
- Crotonoyl-CoA => (S)-3-Hydroxybutanoyl-CoA. (S)-3-Hydroxybutanoyl-CoA <=> Crotonoyl-CoA + H2O (R03026, EC 4.2.1.17). Catalysed by 3-hydroxyacyl-CoA dehydrogenase / enoyl-CoA hydratase / 3-hydroxybutyryl-CoA epimerase / enoyl-CoA isomerase: fadB (O2T12_12680).
- (S)-3-Hydroxybutanoyl-CoA => Acetoacetyl-CoA. (S)-3-Hydroxybutanoyl-CoA + NAD+ <=> Acetoacetyl-CoA + NADH + H+ (R01975, EC 1.1.1.35). Catalysed by 3-hydroxyacyl-CoA dehydrogenase / enoyl-CoA hydratase / 3-hydroxybutyryl-CoA epimerase / enoyl-CoA isomerase: fadB.
- Acetoacetyl-CoA => Acetyl-CoA. 2 Acetyl-CoA <=> CoA + Acetoacetyl-CoA (R00238, EC 2.3.1.9). Catalysed by acetyl-CoA C-acetyltransferase: O2T12_11455.

Name of this pathway: Tryptophan metabolism - Endozoicomonas sp. GU-1
KEGG pathway eng00380
Class: Metabolism > Amino acid metabolism
